A KEGG organism pathway
Organism: Malaciobacter canalis (Prokaryotes > Bacteria > Campylobacterota > Malaciobacter)
Genes are placed on KEGG's reference pathway by orthology. The organism may not use every step.

## Reaction sequence 1 (genes listed for only part of it)
1) Sulfate => Adenylyl sulfate. ATP + Sulfate <=> Diphosphate + Adenylyl sulfate (R00529, EC 2.7.7.4). Catalysed by sulfate adenylyltransferase subunit 1: cysN (ACAN_2776); sulfate adenylyltransferase subunit 2: cysD (ACAN_2775).
2) Adenylyl sulfate => 3'-Phosphoadenylyl sulfate. Reaction R00509. No gene is listed for this step.
3) 3'-Phosphoadenylyl sulfate => Sulfite. Thioredoxin + 3'-Phosphoadenylyl sulfate <=> Thioredoxin disulfide + Sulfite + Adenosine 3',5'-bisphosphate (R02021, EC 1.8.4.8). Catalysed by phosphoadenosine phosphosulfate reductase: cysH (ACAN_2774).
4) Sulfite => Hydrogen sulfide. Hydrogen sulfide + 6 Oxidized ferredoxin + 3 H2O <=> Sulfite + 6 Reduced ferredoxin + 6 H+ (R00859, EC 1.8.7.1). Catalysed by sulfite reductase (ferredoxin): nirA (ACAN_2394), cysI (ACAN_2777).

## Further reactions
- Thiosulfate => Tetrathionate. 2 Thiosulfate + 2 Ferricytochrome c <=> Tetrathionate + 2 Ferrocytochrome c (R00029, EC 1.8.2.2). Catalysed by thiosulfate dehydrogenase: ACAN_1808.
- Thiosulfate => Sulfate. Thiosulfate + 5 H2O + 8 Ferricytochrome c <=> 2 Sulfate + 8 Ferrocytochrome c + 10 H+ (R10151). Catalysed by L-cysteine S-thiosulfotransferase: soxA (ACAN_0720); L-cysteine S-thiosulfotransferase: soxX (ACAN_0717); S-sulfosulfanyl-L-cysteine sulfohydrolase: soxB (ACAN_0723); sulfane dehydrogenase subunit SoxC: soxC (ACAN_0715); sulfur-oxidizing protein SoxY: soxY (ACAN_0718); sulfur-oxidizing protein SoxZ: soxZ (ACAN_0719); S-disulfanyl-L-cysteine oxidoreductase SoxD: soxD (ACAN_0716).
- Hydrogen sulfide => L-Cysteine. O-Acetyl-L-serine + Hydrogen sulfide <=> L-Cysteine + Acetate (R00897, EC 2.5.1.47). Catalysed by cysteine synthase: cysK (ACAN_2772).

Name of this pathway: Sulfur cycle - Malaciobacter canalis
KEGG pathway acaa01320
Class: Pathway map

## Modules complete in this genome
- Cysteine biosynthesis, serine => cysteine (M00021)
- Sulfur oxidation, SOX system, thiosulfate => sulfate (M00595)
